AGORA2 Escherichia coli 174900, a genome-scale metabolic model of Escherichia coli 174900: subsystems with one or two reactions

Zeatin biosynthesis
- ATP + Dimethylallyl diphosphate + H+ <-> Isopentenyladenosine-5-triphosphate + Diphosphate in the cytosol. 2-Isopentenyl-diphosphate:ATP delta2-isopentenyltransferase, encoded by WP_000764731.1 or EC174900_RS18600.
- ADP + Dimethylallyl diphosphate + H+ <-> Isopnetenyladenosine-5-diphosphate + Diphosphate in the cytosol. 2-Isopentenyl-diphosphate:ADP delta2-isopentenyltransferase, encoded by WP_000764731.1 or EC174900_RS18600.

Toluene degradation
- (Hydroxymethylphenyl)succinyl-CoA + NAD+ <-> Benzoylsuccinyl-CoA + H+ + NADH in the cytosol. (3S)-3-Hydroxyacyl-CoA:NAD+ oxidoreductase, encoded by EC174900_RS22050 or EC174900_RS13940.
- 4-Methylmuconolactone <-> 3-Methylmuconolactone in the cytosol. 4-Carboxymethyl-4-methylbut-2-en-1,4-olide methylmutase, encoded by WP_001295318.1.

Carbon fixation pathways in prokaryotes
- 3-hydroxypropanoyl-CoA(4-) <-> H2O + acryloyl-CoA(4-) in the cytosol. 3-Hydroxypropionyl-CoA hydro-lyase, encoded by (EC174900_RS22050 or EC174900_RS13940) or (EC174900_RS11530 or WP_001069467.1).

Glycine, serine and threonine metabolism
- 2-Aminobut-2-enoate + H2O <-> 2-Oxobutanoate + Ammonium in the cytosol. 2-Aminobut-2-enoate aminohydrolase (spontaneous), encoded by EC174900_RS11870.

Atrazine degradation
- Biuret + H2O <-> Allophanate + Ammonium in the cytosol. biuret amidohydrolase, encoded by WP_000114998.1 or EC174900_RS01035 or WP_000114984.1 or EC174900_RS19140.
- Biuret + H2O + H+ <-> CO2 + Ammonium + Urea in the cytosol. Biuret amidohydrolase, encoded by EC174900_RS01035 or WP_000114998.1 or WP_000114984.1 or EC174900_RS19140.

Transport, extracellular
- Benzamide [extracellular space] <-> Benzamide [periplasm]. Benzamide diffusion extracellular to periplasm, no gene assigned.

C5-branched dibasic acid metabolism
- (3S)-Citryl-CoA <-> Acetyl-CoA + H+ + Oxaloacetate in the cytosol. (3S)-citryl-CoA oxaloacetate-lyase (acetyl-CoA-forming), encoded by EC174900_RS07245 or WP_000478703.1.

Oxidative phosphorylation
- 2 Ferrocytochrome C + Hydrogen peroxide + 2 H+ -> 2 Ferricytochrome c + 2 H2O in the cytosol. Cytochrome c peroxidase (EC 1.11.1.5), encoded by WP_000784821.1.
- H2O + Diphosphate -> H+ + 2 phosphate in the cytosol. Inorganic Diphosphatase (EC 3.6.1.1), encoded by WP_000055075.1 or EC174900_RS24190.

Biosynthesis of siderophore group nonribosomal peptides
- H2O + Isochorismate -> 2,3-Dihydro-2,3-dihydroxybenzoate + Pyruvate in the cytosol. isochorismatase (EC 3.3.2.1), encoded by EC174900_RS04355.
- 2,3-Dihydro-2,3-dihydroxybenzoate + NAD+ <-> 2,3-Dihydroxybenzoate + H+ + NADH in the cytosol. 2,3-dihydro-2,3-dihydroxybenzoate dehydrogenase (EC 1.3.1.28), encoded by EC174900_RS04360.

Nicotine degradation
- 2,3-Dimethylmalate <-> Propionate + Pyruvate in the cytosol. 2,3-Dimethylmalate pyruvate-lyase, encoded by WP_000639996.1.

Primary amine metabolism
- FAD + H2O + trimethylamine -> FADH2 + H+ + Trimethylamine N-oxide in the cytosol. NADH:trimethylamine-N-oxide oxidoreductase, irreversible, encoded by EC174900_RS11640 or EC174900_RS06530.
- 2 H+ + NADH + Trimethylamine N-oxide -> H2O + NAD+ + trimethylamine in the cytosol. NADH:trimethylamine-N-oxide oxidorductase, irreversible, encoded by EC174900_RS06530 or EC174900_RS11640.

Diterpenoid biosynthesis
- 2-Oxoglutarate + Gibberellin A9 + O2 <-> CO2 + Gibberellin A4 + Succinate in the cytosol. (Gibberellin-9),2-oxoglutarate:oxygen oxidoreductase (3beta-hydroxylating), encoded by WP_000004049.1.
- 2-Oxoglutarate + Gibberellin 20 + O2 -> CO2 + Gibberellin 1 + Succinate in the cytosol. (Gibberellin-20),2-oxoglutarate:oxygen oxidoreductase (3beta-hydroxylating), encoded by WP_000004049.1.

Heparan sulfate degradation
- H2O + Lactulose -> D-Fructose + D-Galactose in the cytosol. B-galactosidase (Lactulose), encoded by 1116003.3.3519_12.peg or 1116003.3.628_12.peg.

tRNA Charging
- L-Glutamyl-tRNA(Glu) + H+ + NADPH -> L-Glutamate 1-semialdehyde + NADP+ + tRNA (Glu) in the cytosol. glutamyl-tRNA reductase (EC 1.2.1.70), encoded by WP_000173200.1 or EC174900_RS07740.
- ATP + L-glutamate + tRNA (Glu) -> AMP + L-Glutamyl-tRNA(Glu) + Diphosphate in the cytosol. Glutamyl-tRNA synthetase (EC 6.1.1.17), encoded by EC174900_RS14180.

Glycosphingolipid metabolism
- gibberellin A1(1-) + H2O -> GA2 + D-Galactose in the cytosol. Beta-Galactosidase (EC 3.2.1.23), encoded by EC174900_RS03215 or WP_001609427.1.

Arachidonic acid metabolism
- 5(S)-HPETE(1-) + 2 Reduced glutathione -> 5(S)-HETE + Oxidized glutathione + H2O in the cytosol. Glutathione Peroxidase (EC 1.11.1.9), encoded by EC174900_RS10615 or WP_001154187.1.

Taurine and hypotaurine metabolism
- L-cysteate(1-) + H+ -> CO2 + Taurine in the cytosol. 3-Sulfoalanine Carboxy-Lyase (EC 4.1.1.15, 4.1.1.29), encoded by WP_001295380.1 or WP_000978649.1.
- L-arginine + Taurine <-> Ornithine + Taurocyamine in the cytosol. L-arginine:taurine amidinotransferase, encoded by EC174900_RS01370 or EC174900_RS14775 or EC174900_RS22740 or EC174900_RS05640.

Histone phosphorylation
- Protein serine <-> [Protein]-D-serine in the cytosol. [Protein]-L-serine epimerase, encoded by WP_000201827.1 or EC174900_RS22850.
- ATP + Protein histidine -> ADP + H+ + Protein N-pros-phosphohistidine in the cytosol. ATP:protein-L-histidine N(pi)-phosphotransferase, encoded by WP_000095707.1 or EC174900_RS13715 or EC174900_RS18285.

Limonene and pinene degradation
- cis-2-Methyl-5-isopropylhexa-2,5-dienal + H2O + NAD+ <-> cis-2-Methyl-5-isopropylhexa-2,5-dienoic acid + 2 H+ + NADH in the cytosol. cis-2-Methyl-5-isopropylhexa-2,5-dienal dehydrogenase, encoded by EC174900_RS19845 or WP_001289165.1 or WP_000799956.1.
- H2O + NAD+ + trans-2-Methyl-5-isopropylhexa-2,5-dienal <-> 2 H+ + NADH + trans-2-Methyl-5-isopropylhexa-2,5-dienoic acid in the cytosol. trans-2-Methyl-5-isopropylhexa-2,5-dienal dehydrogenase, encoded by WP_001289165.1 or EC174900_RS19845 or WP_000799956.1.

Naphthalene degradation
- 2-Methylnaphthalene + Fumarate -> Naphthyl-2-methyl-succinic acid in the cytosol. Spore photoproduct lyase (EC 4.1.99.-), encoded by WP_001076997.1.
- Naphthyl-2-methyl-succinic acid + Succinyl-CoA <-> Naphthyl-2-methyl-succinyl-CoA + Succinate in the cytosol. Acetyl-CoA:acetoacetyl-CoA transferase, alpha subunit (EC 2.8.3.8) (EC 2.8.3.-), encoded by EC174900_RS10525 and EC174900_RS10525.

D-Arginine and D-ornithine metabolism
- Ornithine <-> D-ornithinium(1+) in the cytosol. Ornithine racemase, encoded by EC174900_RS22050 or EC174900_RS13940.

Cyanoamino acid metabolism
- (Z)-Phenylacetaldehyde oxime <-> Benzyl cyanide + H2O in the cytosol. (Z)-phenylacetaldehyde-oxime hydro-lyase, encoded by EC174900_RS23320 or EC174900_RS07635 or WP_000197840.1.

CoA catabolism
- H2O + pantetheine -> cysteaminium + (R)-Pantothenate in the cytosol. (R)-Pantetheine Amidohydrolase (EC 3.5.1.92), encoded by WP_000368506.1 or EC174900_RS10835.
- N-[(R)-pantothenoyl]-L-cysteinate + ATP <-> N-((R)-4-Phosphopantothenoyl)-L-cysteine + ADP + H+ in the cytosol. ATP:Pantothenate 4-Phosphotransferase (EC 2.7.1.33), encoded by EC174900_RS19115.

Lipoate metabolism
- ATP + Lipoate <-> lipoyl-AMP(1-) + Diphosphate in the cytosol. RE1944 (EC 2.3.1.65), encoded by EC174900_RS01235 or EC174900_RS01240.

Carbon fixation in photosynthetic organisms
- H2O + Sedoheptulose 1,7-bisphosphate -> phosphate + Sedoheptulose 7-phosphate in the cytosol. Sedoheptulose 1,7-bisphosphate 1-phosphohydrolase, encoded by EC174900_RS12360.

Isoquinoline alkaloid biosynthesis
- S-Adenosyl-L-methionine + Phospholipid olefinic fatty acid <-> S-Adenosyl-L-homocysteine + H+ + Phospholipid methylene fatty acid in the cytosol. S-Adenosyl-L-methionine:unsaturated-phospholipid methyltransferase, encoded by EC174900_RS21995.

Selenoamino acid metabolism
- ATP + H2O + Selenide -> AMP + phosphate + Selenophosphate in the cytosol. Selenophosphate Synthase (EC 2.7.9.3), encoded by EC174900_RS10935 or (WP_001299203.1 or WP_000371928.1).

Bile acid synthesis
- NAD+ + 5beta-cholestane-3alpha,7alpha,26-triol <-> H+ + NADH + 3alpha,7alpha-dihydroxy-5beta-cholestan-26-al in the cytosol. Alcohol Dehydrogenase Bile Acid Biosynthesis, encoded by WP_001443420.1 or EC174900_RS03120 or EC174900_RS09335 or EC174900_RS07965 or EC174900_RS20695 or EC174900_RS27030 or WP_000737355.1.